One subsystem of AGORA2 Enterococcus faecalis D32, a genome-scale metabolic model of Enterococcus faecalis D32, version 2.01: 6 reactions and 10 genes.

1. diaminohydroxyphosphoribosylaminopyrimidine deaminase, EC 3.5.4.26
   2,5-Diamino-6-hydroxy-4-(5-phosphoribosylamino)-pyrimidine + H2O + H+ => 5-Amino-6-(5-phosphoribosylamino)uracil + Ammonium  (cytosol)
   Genes: WP_010711450.1

2. Ferroxidase, EC 1.16.3.1
   4 Fe2+ + 4 H+ + O2 => 4 Fe3+ + 2 H2O  (cytosol)
   Genes: EFD32_RS14395

3. GTP diphosphokinase, EC 2.7.6.5
   ATP + GTP => AMP + Guanosine 3-diphosphate 5-triphosphate + H+  (cytosol)
   Genes: EFD32_RS08505 or (EFD32_RS11525 or WP_002356484.1 or WP_002362545.1 or WP_002357079.1)

4. Riboflavin Kinase, EC 2.7.1.26
   ATP + Riboflavin => ADP + FMN + H+  (cytosol)
   Genes: 1206105.3.1108_17_19.peg

5. FMN Adenylyltransferase, EC 2.7.7.2
   ATP + FMN + H+ => FAD + Diphosphate  (cytosol)
   Genes: 1206105.3.1108_17_19.peg

6. FMN reductase, EC 1.5.1.29
   FMN + H+ + NADH => Reduced FMN + NAD+  (cytosol)
   Genes: WP_002365723.1 or WP_002365529.1

Subsystem: Vitamin B2 metabolism